Carbon fixation in photosynthetic organisms in an organism or community that the file does not name
Subsystem of rk_E_siliculosus (natJimenez/eukaryo_methods), a genome-scale metabolic model of an organism or community that the file does not name. It holds 4 reactions and 10 genes.
The model file names no subsystems; reactions are grouped by the subsystem or pathway that their identifiers have in BiGG, VMH, KEGG or MetaCyc, so a group may be only a fragment of its pathway.

- D-Fructose 6-phosphate + D-Glyceraldehyde 3-phosphate <-> D-Xylulose 5-phosphate + D-Erythrose 4-phosphate in the system. D-Fructose 6-phosphate:D-glyceraldehyde-3-phosphate glycolaldehyde transferase (EC 2.2.1.1), encoded by CBN79333.1 or CBJ48487.1. Included by getKEGGModelForOrganism (using HMMs)
- Sedoheptulose 1,7-bisphosphate <-> Glycerone phosphate + D-Erythrose 4-phosphate in the system. sedoheptulose 1,7-bisphosphate D-glyceraldehyde-3-phosphate-lyase (EC 4.1.2.13), encoded by CBJ30268.1 or CBJ33066.1 or CBJ48329.1 or CBJ29230.1 or CBJ27632.1. Included by getKEGGModelForOrganism (using HMMs)
- ATP + D-Ribulose 5-phosphate <-> ADP + D-Ribulose 1,5-bisphosphate in the system. ATP:D-ribulose-5-phosphate 1-phosphotransferase (EC 2.7.1.19), encoded by CBN76689.1. Included by getKEGGModelForOrganism (using HMMs)
- H2O + Sedoheptulose 1,7-bisphosphate <-> Orthophosphate + Sedoheptulose 7-phosphate in the system. Sedoheptulose 1,7-bisphosphate 1-phosphohydrolase (EC 3.1.3.11, 3.1.3.37), encoded by CBJ29459.1 or CBJ29826.1. Included by getKEGGModelForOrganism (using HMMs)